Biotin metabolism - Streptomyces sp. YIM 121038
KEGG pathway styi00780
Organism: Streptomyces sp. YIM 121038 (Prokaryotes > Bacteria > Actinomycetota > Streptomyces)
The steps and any description are KEGG's general ones. This genome's genes are matched to them by orthology.
Class: Metabolism > Metabolism of cofactors and vitamins

Biotin biosynthesis, pimeloyl-ACP/CoA => biotin (module M00123, complete in this genome)
Step 1: Pimeloyl-[acyl-carrier protein] => 8-Amino-7-oxononanoate. Pimeloyl-[acyl-carrier protein] + L-Alanine <=> 8-Amino-7-oxononanoate + Acyl-carrier protein + CO2 (R10124, EC 2.3.1.47). Catalysed by 8-amino-7-oxononanoate synthase: bioF1 (C9F11_06310).
Step 2: New starting compound: Pimeloyl-CoA => 8-Amino-7-oxononanoate. Pimeloyl-CoA + L-Alanine <=> 8-Amino-7-oxononanoate + CoA + CO2 (R03210, EC 2.3.1.47). Catalysed by 8-amino-7-oxononanoate synthase: bioF1.
Step 3: 8-Amino-7-oxononanoate => 7,8-Diaminononanoate. S-Adenosyl-L-methionine + 8-Amino-7-oxononanoate <=> S-Adenosyl-4-methylthio-2-oxobutanoate + 7,8-Diaminononanoate (R03231, EC 2.6.1.62). Catalysed by adenosylmethionine---8-amino-7-oxononanoate aminotransferase: bioA (C9F11_06320).
Step 4: 7,8-Diaminononanoate => Dethiobiotin. ATP + 7,8-Diaminononanoate + CO2 <=> ADP + Orthophosphate + Dethiobiotin (R03182, EC 6.3.3.3). Catalysed by dethiobiotin synthetase: bioD (C9F11_06325).
Step 5: Dethiobiotin => Biotin. Dethiobiotin + Sulfur donor + 2 S-Adenosyl-L-methionine + 2 e- + 2 H+ <=> Biotin + 2 L-Methionine + 2 5'-Deoxyadenosine (R01078, EC 2.8.1.6). Catalysed by biotin synthase: bioB (C9F11_06315).

Pimeloyl-ACP biosynthesis, BioC-BioH pathway, malonyl-ACP => pimeloyl-ACP (module M00572, partly present)
Step 1: Malonyl-[acyl-carrier protein] => Malonyl-[acp] methyl ester. Reaction R09543. No gene is listed for this step.
Step 2: Malonyl-[acp] methyl ester => 3-Ketoglutaryl-[acp] methyl ester. Malonyl-[acp] methyl ester + Malonyl-[acyl-carrier protein] <=> 3-Ketoglutaryl-[acp] methyl ester + CO2 + Acyl-carrier protein (R10115, EC 2.3.1.179). Catalysed by 3-oxoacyl-[acyl-carrier-protein] synthase II: fabF1 (C9F11_01260), fabF3 (C9F11_13445), fabF5 (C9F11_41830).
Step 3: 3-Ketoglutaryl-[acp] methyl ester => 3-Hydroxyglutaryl-[acp] methyl ester. 3-Ketoglutaryl-[acp] methyl ester + NADPH + H+ <=> 3-Hydroxyglutaryl-[acp] methyl ester + NADP+ (R10116, EC 1.1.1.100). Catalysed by 3-oxoacyl-[acyl-carrier protein] reductase: fabG2 (C9F11_00200), fabG4 (C9F11_01240), fabG9 (C9F11_03810), fabG10 (C9F11_04300), ycdF1 (C9F11_04815), fabG12 (C9F11_06670), novJ (C9F11_07030), fabG14 (C9F11_09905), fabG15 (C9F11_10350), fabG16 (C9F11_10655), C9F11_21900, bdcA1 (C9F11_22090), fabG19 (C9F11_23895), bdcA2 (C9F11_29280), fabG21 (C9F11_29650), fabG22 (C9F11_31360), bdcA3 (C9F11_31845), fabG26 (C9F11_35140), fabG29 (C9F11_41820), fabG31 (C9F11_42480).
Step 4: 3-Hydroxyglutaryl-[acp] methyl ester => Enoylglutaryl-[acp] methyl ester. 3-Hydroxyglutaryl-[acp] methyl ester <=> Enoylglutaryl-[acp] methyl ester + H2O (R10117, EC 4.2.1.59). Catalysed by 3-hydroxyacyl-[acyl-carrier-protein] dehydratase: fabZ (C9F11_01250).
Step 5: Enoylglutaryl-[acp] methyl ester => Glutaryl-[acp] methyl ester. Reaction R10118. No gene is listed for this step.
Step 6: Glutaryl-[acp] methyl ester => 3-Ketopimeloyl-[acp] methyl ester. Glutaryl-[acp] methyl ester + Malonyl-[acyl-carrier protein] <=> 3-Ketopimeloyl-[acp] methyl ester + CO2 + Acyl-carrier protein (R10119, EC 2.3.1.179). Catalysed by 3-oxoacyl-[acyl-carrier-protein] synthase II: fabF1, fabF3, fabF5.
Step 7: 3-Ketopimeloyl-[acp] methyl ester => 3-Hydroxypimeloyl-[acp] methyl ester. 3-Ketopimeloyl-[acp] methyl ester + NADPH + H+ <=> 3-Hydroxypimeloyl-[acp] methyl ester + NADP+ (R10120, EC 1.1.1.100). Catalysed by 3-oxoacyl-[acyl-carrier protein] reductase: fabG2, fabG4, fabG9, fabG10, ycdF1, fabG12, novJ, fabG14, fabG15, fabG16, C9F11_21900, bdcA1, fabG19, bdcA2, fabG21, fabG22, bdcA3, fabG26, fabG29, fabG31.
Step 8: 3-Hydroxypimeloyl-[acp] methyl ester => Enoylpimeloyl-[acp] methyl ester. 3-Hydroxypimeloyl-[acp] methyl ester <=> Enoylpimeloyl-[acp] methyl ester + H2O (R10121, EC 4.2.1.59). Catalysed by 3-hydroxyacyl-[acyl-carrier-protein] dehydratase: fabZ.
Step 9: Enoylpimeloyl-[acp] methyl ester => Pimeloyl-[acyl-carrier protein] methyl ester. Reaction R10122. No gene is listed for this step.
Step 10: Pimeloyl-[acyl-carrier protein] methyl ester => Pimeloyl-[acyl-carrier protein]. Reaction R09725. No gene is listed for this step.

Further reactions
  8-Amino-7-(carboxyamino)nonanoate => Dethiobiotin. 8-Amino-7-(carboxyamino)nonanoate + ATP <=> Dethiobiotin + ADP + Orthophosphate (R12934, EC 6.3.3.3). Catalysed by dethiobiotin synthetase: bioD.
  Biotin => Biotinyl-5'-AMP. ATP + Biotin <=> Diphosphate + Biotinyl-5'-AMP (R01074, EC 6.3.4.15). Catalysed by BirA family transcriptional regulator, biotin operon repressor / biotin---[acetyl-CoA-carboxylase] ligase: birA4 (C9F11_25815).
  Biotinyl-5'-AMP => Holo-[carboxylase]. Biotinyl-5'-AMP + Apo-[carboxylase] <=> AMP + Holo-[carboxylase] (R05145, EC 6.3.4.15). Catalysed by BirA family transcriptional regulator, biotin operon repressor / biotin---[acetyl-CoA-carboxylase] ligase: birA4.

Modules complete in this genome
  Biotin biosynthesis, pimeloyl-ACP/CoA => biotin (M00123)
